A KEGG organism pathway
Organism: Pantoea piersonii (Prokaryotes > Bacteria > Enterobacteria > Pantoea)
Derived from the reference map by orthology, which does not show that the pathway is active here.

Reaction sequence 1:
Step 1: Acetyl-[acyl-carrier protein] + Malonyl-[acyl-carrier protein] => Acetoacetyl-[acp]. Acetyl-[acyl-carrier protein] + Malonyl-[acyl-carrier protein] <=> Acetoacetyl-[acp] + CO2 + Acyl-carrier protein (R04355, EC 2.3.1.179, 2.3.1.41). Catalysed by 3-oxoacyl-[acyl-carrier-protein] synthase I: fabB (N5580_05290); 3-oxoacyl-[acyl-carrier-protein] synthase II: fabF (N5580_10845).
Step 2: Acetoacetyl-[acp] => (3R)-3-Hydroxybutanoyl-[acyl-carrier protein]. (3R)-3-Hydroxybutanoyl-[acyl-carrier protein] + NADP+ <=> Acetoacetyl-[acp] + NADPH + H+ (R04533, EC 1.1.1.100). Catalysed by 3-oxoacyl-[acyl-carrier protein] reductase: fabG (N5580_10855), N5580_16040, N5580_21575.
Step 3: (3R)-3-Hydroxybutanoyl-[acyl-carrier protein] => But-2-enoyl-[acyl-carrier protein]. (3R)-3-Hydroxybutanoyl-[acyl-carrier protein] <=> But-2-enoyl-[acyl-carrier protein] + H2O (R04428, EC 4.2.1.59). Catalysed by 3-hydroxyacyl-[acyl-carrier protein] dehydratase / trans-2-decenoyl-[acyl-carrier protein] isomerase: fabA (N5580_11350); 3-hydroxyacyl-[acyl-carrier-protein] dehydratase: fabZ (N5580_14775).
Step 4: But-2-enoyl-[acyl-carrier protein] => Butyryl-[acp]. Butyryl-[acp] + NAD+ <=> But-2-enoyl-[acyl-carrier protein] + NADH + H+ (R04429, EC 1.3.1.9). Catalysed by enoyl-[acyl-carrier protein] reductase I: fabI (N5580_08150). Alternatively: Butyryl-[acp] + NADP+ <=> But-2-enoyl-[acyl-carrier protein] + NADPH + H+ (R04430, EC 1.3.1.10). Catalysed by enoyl-[acyl-carrier protein] reductase I: fabI.
Step 5: Butyryl-[acp] + Malonyl-[acyl-carrier protein] => 3-Oxohexanoyl-[acp]. Butyryl-[acp] + Malonyl-[acyl-carrier protein] <=> 3-Oxohexanoyl-[acp] + CO2 + Acyl-carrier protein (R04952, EC 2.3.1.179, 2.3.1.41). Catalysed by 3-oxoacyl-[acyl-carrier-protein] synthase I: fabB; 3-oxoacyl-[acyl-carrier-protein] synthase II: fabF.
Step 6: 3-Oxohexanoyl-[acp] => (3R)-3-Hydroxyhexanoyl-[acyl-carrier protein]. (3R)-3-Hydroxyhexanoyl-[acyl-carrier protein] + NADP+ <=> 3-Oxohexanoyl-[acp] + NADPH + H+ (R04953, EC 1.1.1.100). Catalysed by 3-oxoacyl-[acyl-carrier protein] reductase: fabG, N5580_16040, N5580_21575.
Step 7: (3R)-3-Hydroxyhexanoyl-[acyl-carrier protein] => trans-Hex-2-enoyl-[acp]. (3R)-3-Hydroxyhexanoyl-[acyl-carrier protein] <=> trans-Hex-2-enoyl-[acp] + H2O (R04954, EC 4.2.1.59). Catalysed by 3-hydroxyacyl-[acyl-carrier protein] dehydratase / trans-2-decenoyl-[acyl-carrier protein] isomerase: fabA; 3-hydroxyacyl-[acyl-carrier-protein] dehydratase: fabZ.
Step 8: trans-Hex-2-enoyl-[acp] => Hexanoyl-[acp]. Hexanoyl-[acp] + NAD+ <=> trans-Hex-2-enoyl-[acp] + NADH + H+ (R04955, EC 1.3.1.9). Catalysed by enoyl-[acyl-carrier protein] reductase I: fabI. Alternatively: Hexanoyl-[acp] + NADP+ <=> trans-Hex-2-enoyl-[acp] + NADPH + H+ (R04956, EC 1.3.1.10). Catalysed by enoyl-[acyl-carrier protein] reductase I: fabI.
Step 9: Hexanoyl-[acp] + Malonyl-[acyl-carrier protein] => 3-Oxooctanoyl-[acp]. Hexanoyl-[acp] + Malonyl-[acyl-carrier protein] <=> 3-Oxooctanoyl-[acp] + CO2 + Acyl-carrier protein (R04957, EC 2.3.1.179, 2.3.1.41). Catalysed by 3-oxoacyl-[acyl-carrier-protein] synthase I: fabB; 3-oxoacyl-[acyl-carrier-protein] synthase II: fabF.
Step 10: 3-Oxooctanoyl-[acp] => (3R)-3-Hydroxyoctanoyl-[acyl-carrier protein]. (3R)-3-Hydroxyoctanoyl-[acyl-carrier protein] + NADP+ <=> 3-Oxooctanoyl-[acp] + NADPH + H+ (R04536, EC 1.1.1.100). Catalysed by 3-oxoacyl-[acyl-carrier protein] reductase: fabG, N5580_16040, N5580_21575.
Step 11: (3R)-3-Hydroxyoctanoyl-[acyl-carrier protein] => trans-Oct-2-enoyl-[acp]. (3R)-3-Hydroxyoctanoyl-[acyl-carrier protein] <=> trans-Oct-2-enoyl-[acp] + H2O (R04537, EC 4.2.1.59). Catalysed by 3-hydroxyacyl-[acyl-carrier protein] dehydratase / trans-2-decenoyl-[acyl-carrier protein] isomerase: fabA; 3-hydroxyacyl-[acyl-carrier-protein] dehydratase: fabZ.
Step 12: trans-Oct-2-enoyl-[acp] => Octanoyl-[acp]. Octanoyl-[acp] + NAD+ <=> trans-Oct-2-enoyl-[acp] + NADH + H+ (R04958, EC 1.3.1.9). Catalysed by enoyl-[acyl-carrier protein] reductase I: fabI. Alternatively: Octanoyl-[acp] + NADP+ <=> trans-Oct-2-enoyl-[acp] + NADPH + H+ (R04959, EC 1.3.1.10). Catalysed by enoyl-[acyl-carrier protein] reductase I: fabI.
Step 13: Octanoyl-[acp] + Malonyl-[acyl-carrier protein] => 3-Oxodecanoyl-[acp]. Octanoyl-[acp] + Malonyl-[acyl-carrier protein] <=> 3-Oxodecanoyl-[acp] + CO2 + Acyl-carrier protein (R04960, EC 2.3.1.179, 2.3.1.41). Catalysed by 3-oxoacyl-[acyl-carrier-protein] synthase I: fabB; 3-oxoacyl-[acyl-carrier-protein] synthase II: fabF.
Step 14: 3-Oxodecanoyl-[acp] => (3R)-3-Hydroxydecanoyl-[acyl-carrier protein]. (3R)-3-Hydroxydecanoyl-[acyl-carrier protein] + NADP+ <=> 3-Oxodecanoyl-[acp] + NADPH (R04534, EC 1.1.1.100). Catalysed by 3-oxoacyl-[acyl-carrier protein] reductase: fabG, N5580_16040, N5580_21575.
Step 15: (3R)-3-Hydroxydecanoyl-[acyl-carrier protein] => trans-Dec-2-enoyl-[acp]. (3R)-3-Hydroxydecanoyl-[acyl-carrier protein] <=> trans-Dec-2-enoyl-[acp] + H2O (R04535, EC 4.2.1.59). Catalysed by 3-hydroxyacyl-[acyl-carrier protein] dehydratase / trans-2-decenoyl-[acyl-carrier protein] isomerase: fabA; 3-hydroxyacyl-[acyl-carrier-protein] dehydratase: fabZ.
Step 16: trans-Dec-2-enoyl-[acp] => Decanoyl-[acp]. Decanoyl-[acp] + NAD+ <=> trans-Dec-2-enoyl-[acp] + NADH + H+ (R04961, EC 1.3.1.9). Catalysed by enoyl-[acyl-carrier protein] reductase I: fabI. Alternatively: Decanoyl-[acp] + NADP+ <=> trans-Dec-2-enoyl-[acp] + NADPH + H+ (R04962, EC 1.3.1.10). Catalysed by enoyl-[acyl-carrier protein] reductase I: fabI.
Step 17: Decanoyl-[acp] + Malonyl-[acyl-carrier protein] => 3-Oxododecanoyl-[acp]. Decanoyl-[acp] + Malonyl-[acyl-carrier protein] <=> 3-Oxododecanoyl-[acp] + CO2 + Acyl-carrier protein (R04963, EC 2.3.1.179, 2.3.1.41). Catalysed by 3-oxoacyl-[acyl-carrier-protein] synthase I: fabB; 3-oxoacyl-[acyl-carrier-protein] synthase II: fabF.
Step 18: 3-Oxododecanoyl-[acp] => (3R)-3-Hydroxydodecanoyl-[acyl-carrier protein]. (3R)-3-Hydroxydodecanoyl-[acyl-carrier protein] + NADP+ <=> 3-Oxododecanoyl-[acp] + NADPH + H+ (R04964, EC 1.1.1.100). Catalysed by 3-oxoacyl-[acyl-carrier protein] reductase: fabG, N5580_16040, N5580_21575.
Step 19: (3R)-3-Hydroxydodecanoyl-[acyl-carrier protein] => trans-Dodec-2-enoyl-[acp]. (3R)-3-Hydroxydodecanoyl-[acyl-carrier protein] <=> trans-Dodec-2-enoyl-[acp] + H2O (R04965, EC 4.2.1.59). Catalysed by 3-hydroxyacyl-[acyl-carrier protein] dehydratase / trans-2-decenoyl-[acyl-carrier protein] isomerase: fabA; 3-hydroxyacyl-[acyl-carrier-protein] dehydratase: fabZ.
Step 20: trans-Dodec-2-enoyl-[acp] => Dodecanoyl-[acyl-carrier protein]. Dodecanoyl-[acyl-carrier protein] + NAD+ <=> trans-Dodec-2-enoyl-[acp] + NADH + H+ (R04724, EC 1.3.1.9). Catalysed by enoyl-[acyl-carrier protein] reductase I: fabI. Alternatively: Dodecanoyl-[acyl-carrier protein] + NADP+ <=> trans-Dodec-2-enoyl-[acp] + NADPH + H+ (R04725, EC 1.3.1.10). Catalysed by enoyl-[acyl-carrier protein] reductase I: fabI.
Step 21: Dodecanoyl-[acyl-carrier protein] + Malonyl-[acyl-carrier protein] => 3-Oxotetradecanoyl-[acp]. Dodecanoyl-[acyl-carrier protein] + Malonyl-[acyl-carrier protein] <=> 3-Oxotetradecanoyl-[acp] + CO2 + Acyl-carrier protein (R04726, EC 2.3.1.179, 2.3.1.41). Catalysed by 3-oxoacyl-[acyl-carrier-protein] synthase I: fabB; 3-oxoacyl-[acyl-carrier-protein] synthase II: fabF.
Step 22: 3-Oxotetradecanoyl-[acp] => (3R)-3-Hydroxytetradecanoyl-[acyl-carrier protein]. (3R)-3-Hydroxytetradecanoyl-[acyl-carrier protein] + NADP+ <=> 3-Oxotetradecanoyl-[acp] + NADPH + H+ (R04566, EC 1.1.1.100). Catalysed by 3-oxoacyl-[acyl-carrier protein] reductase: fabG, N5580_16040, N5580_21575.
Step 23: (3R)-3-Hydroxytetradecanoyl-[acyl-carrier protein] => trans-Tetradec-2-enoyl-[acp]. (3R)-3-Hydroxytetradecanoyl-[acyl-carrier protein] <=> trans-Tetradec-2-enoyl-[acp] + H2O (R04568, EC 4.2.1.59). Catalysed by 3-hydroxyacyl-[acyl-carrier protein] dehydratase / trans-2-decenoyl-[acyl-carrier protein] isomerase: fabA; 3-hydroxyacyl-[acyl-carrier-protein] dehydratase: fabZ.
Step 24: trans-Tetradec-2-enoyl-[acp] => Tetradecanoyl-[acp]. Tetradecanoyl-[acp] + NAD+ <=> trans-Tetradec-2-enoyl-[acp] + NADH + H+ (R04966, EC 1.3.1.9). Catalysed by enoyl-[acyl-carrier protein] reductase I: fabI. Alternatively: Tetradecanoyl-[acp] + NADP+ <=> trans-Tetradec-2-enoyl-[acp] + NADPH + H+ (R04967, EC 1.3.1.10). Catalysed by enoyl-[acyl-carrier protein] reductase I: fabI.
Step 25: Tetradecanoyl-[acp] + Malonyl-[acyl-carrier protein] => 3-Oxohexadecanoyl-[acp]. Tetradecanoyl-[acp] + Malonyl-[acyl-carrier protein] <=> 3-Oxohexadecanoyl-[acp] + CO2 + Acyl-carrier protein (R04968, EC 2.3.1.179, 2.3.1.41). Catalysed by 3-oxoacyl-[acyl-carrier-protein] synthase I: fabB; 3-oxoacyl-[acyl-carrier-protein] synthase II: fabF.
Step 26: 3-Oxohexadecanoyl-[acp] => (3R)-3-Hydroxypalmitoyl-[acyl-carrier protein]. (3R)-3-Hydroxypalmitoyl-[acyl-carrier protein] + NADP+ <=> 3-Oxohexadecanoyl-[acp] + NADPH + H+ (R04543, EC 1.1.1.100). Catalysed by 3-oxoacyl-[acyl-carrier protein] reductase: fabG, N5580_16040, N5580_21575.
Step 27: (3R)-3-Hydroxypalmitoyl-[acyl-carrier protein] => trans-Hexadec-2-enoyl-[acp]. (3R)-3-Hydroxypalmitoyl-[acyl-carrier protein] <=> trans-Hexadec-2-enoyl-[acp] + H2O (R04544, EC 4.2.1.59). Catalysed by 3-hydroxyacyl-[acyl-carrier protein] dehydratase / trans-2-decenoyl-[acyl-carrier protein] isomerase: fabA; 3-hydroxyacyl-[acyl-carrier-protein] dehydratase: fabZ.
Step 28: trans-Hexadec-2-enoyl-[acp] => Hexadecanoyl-[acp]. Hexadecanoyl-[acp] + NAD+ <=> trans-Hexadec-2-enoyl-[acp] + NADH + H+ (R04969, EC 1.3.1.9). Catalysed by enoyl-[acyl-carrier protein] reductase I: fabI. Alternatively: Hexadecanoyl-[acp] + NADP+ <=> trans-Hexadec-2-enoyl-[acp] + NADPH + H+ (R04970, EC 1.3.1.10). Catalysed by enoyl-[acyl-carrier protein] reductase I: fabI.

Reaction sequence 2 (genes listed for only part of it):
Step 1: Palmitoyl-CoA => trans-Hexadec-2-enoyl-CoA. Palmitoyl-CoA + FAD <=> trans-Hexadec-2-enoyl-CoA + FADH2 (R01279, EC 1.3.99.-). Catalysed by acyl-CoA dehydrogenase: fadE (N5580_14465).
Step 2: trans-Hexadec-2-enoyl-CoA <=> (S)-3-Hydroxyhexadecanoyl-CoA. (S)-3-Hydroxyhexadecanoyl-CoA <=> trans-Hexadec-2-enoyl-CoA + H2O (R04738, EC 4.2.1.17). Catalysed by 3-hydroxyacyl-CoA dehydrogenase / enoyl-CoA hydratase / 3-hydroxybutyryl-CoA epimerase: fadJ (N5580_05240); 3-hydroxyacyl-CoA dehydrogenase / enoyl-CoA hydratase / 3-hydroxybutyryl-CoA epimerase / enoyl-CoA isomerase: fadB (N5580_17195).
Step 3: (S)-3-Hydroxyhexadecanoyl-CoA <=> 3-Oxopalmitoyl-CoA. (S)-3-Hydroxyhexadecanoyl-CoA + NAD+ <=> 3-Oxopalmitoyl-CoA + NADH + H+ (R04737, EC 1.1.1.35). Catalysed by 3-hydroxyacyl-CoA dehydrogenase / enoyl-CoA hydratase / 3-hydroxybutyryl-CoA epimerase: fadJ; 3-hydroxyacyl-CoA dehydrogenase / enoyl-CoA hydratase / 3-hydroxybutyryl-CoA epimerase / enoyl-CoA isomerase: fadB.
Step 4: 3-Oxopalmitoyl-CoA <=> Tetradecanoyl-CoA + Acetyl-CoA. Tetradecanoyl-CoA + Acetyl-CoA <=> CoA + 3-Oxopalmitoyl-CoA (R03991, EC 2.3.1.16). Catalysed by acetyl-CoA acyltransferase: fadI (N5580_05235), fadA (N5580_17200).
Step 5: Tetradecanoyl-CoA => trans-Tetradec-2-enoyl-CoA. Tetradecanoyl-CoA + FAD <=> trans-Tetradec-2-enoyl-CoA + FADH2 (R03990, EC 1.3.99.-). Catalysed by acyl-CoA dehydrogenase: fadE.
Step 6: trans-Tetradec-2-enoyl-CoA <=> (S)-3-Hydroxytetradecanoyl-CoA. (S)-3-Hydroxytetradecanoyl-CoA <=> trans-Tetradec-2-enoyl-CoA + H2O (R04740, EC 4.2.1.17). Catalysed by 3-hydroxyacyl-CoA dehydrogenase / enoyl-CoA hydratase / 3-hydroxybutyryl-CoA epimerase: fadJ; 3-hydroxyacyl-CoA dehydrogenase / enoyl-CoA hydratase / 3-hydroxybutyryl-CoA epimerase / enoyl-CoA isomerase: fadB.
Step 7: (S)-3-Hydroxytetradecanoyl-CoA <=> 3-Oxotetradecanoyl-CoA. (S)-3-Hydroxytetradecanoyl-CoA + NAD+ <=> 3-Oxotetradecanoyl-CoA + NADH (R04739, EC 1.1.1.35). Catalysed by 3-hydroxyacyl-CoA dehydrogenase / enoyl-CoA hydratase / 3-hydroxybutyryl-CoA epimerase: fadJ; 3-hydroxyacyl-CoA dehydrogenase / enoyl-CoA hydratase / 3-hydroxybutyryl-CoA epimerase / enoyl-CoA isomerase: fadB.
Step 8: 3-Oxotetradecanoyl-CoA <=> Lauroyl-CoA + Acetyl-CoA. Lauroyl-CoA + Acetyl-CoA <=> CoA + 3-Oxotetradecanoyl-CoA (R03858, EC 2.3.1.16). Catalysed by acetyl-CoA acyltransferase: fadI, fadA.
Step 9: Lauroyl-CoA => 2-trans-Dodecenoyl-CoA. Lauroyl-CoA + FAD <=> 2-trans-Dodecenoyl-CoA + FADH2 (R03857, EC 1.3.99.-). Catalysed by acyl-CoA dehydrogenase: fadE.
Step 10: 2-trans-Dodecenoyl-CoA <=> (S)-3-Hydroxydodecanoyl-CoA. (S)-3-Hydroxydodecanoyl-CoA <=> 2-trans-Dodecenoyl-CoA + H2O (R04170, EC 4.2.1.17). Catalysed by 3-hydroxyacyl-CoA dehydrogenase / enoyl-CoA hydratase / 3-hydroxybutyryl-CoA epimerase: fadJ; 3-hydroxyacyl-CoA dehydrogenase / enoyl-CoA hydratase / 3-hydroxybutyryl-CoA epimerase / enoyl-CoA isomerase: fadB.
Step 11: (S)-3-Hydroxydodecanoyl-CoA <=> 3-Oxododecanoyl-CoA. (S)-3-Hydroxydodecanoyl-CoA + NAD+ <=> 3-Oxododecanoyl-CoA + NADH + H+ (R04741, EC 1.1.1.35). Catalysed by 3-hydroxyacyl-CoA dehydrogenase / enoyl-CoA hydratase / 3-hydroxybutyryl-CoA epimerase: fadJ; 3-hydroxyacyl-CoA dehydrogenase / enoyl-CoA hydratase / 3-hydroxybutyryl-CoA epimerase / enoyl-CoA isomerase: fadB.
Step 12: 3-Oxododecanoyl-CoA <=> Decanoyl-CoA + Acetyl-CoA. Decanoyl-CoA + Acetyl-CoA <=> CoA + 3-Oxododecanoyl-CoA (R04742, EC 2.3.1.16). Catalysed by acetyl-CoA acyltransferase: fadI, fadA.
Step 13: Decanoyl-CoA => trans-Dec-2-enoyl-CoA. Decanoyl-CoA + FAD <=> trans-Dec-2-enoyl-CoA + FADH2 (R04754, EC 1.3.99.-). Catalysed by acyl-CoA dehydrogenase: fadE.
Step 14: trans-Dec-2-enoyl-CoA <=> (S)-Hydroxydecanoyl-CoA. (S)-Hydroxydecanoyl-CoA <=> trans-Dec-2-enoyl-CoA + H2O (R04744, EC 4.2.1.17). Catalysed by 3-hydroxyacyl-CoA dehydrogenase / enoyl-CoA hydratase / 3-hydroxybutyryl-CoA epimerase: fadJ; 3-hydroxyacyl-CoA dehydrogenase / enoyl-CoA hydratase / 3-hydroxybutyryl-CoA epimerase / enoyl-CoA isomerase: fadB.
Step 15: (S)-Hydroxydecanoyl-CoA <=> 3-Oxodecanoyl-CoA. Reaction R04743. No gene is listed for this step.
Step 16: 3-Oxodecanoyl-CoA <=> Octanoyl-CoA + Acetyl-CoA. Octanoyl-CoA + Acetyl-CoA <=> CoA + 3-Oxodecanoyl-CoA (R03778, EC 2.3.1.16). Catalysed by acetyl-CoA acyltransferase: fadI, fadA.
Step 17: Octanoyl-CoA => trans-Oct-2-enoyl-CoA. Octanoyl-CoA + FAD <=> trans-Oct-2-enoyl-CoA + FADH2 (R03777, EC 1.3.99.-). Catalysed by acyl-CoA dehydrogenase: fadE.
Step 18: trans-Oct-2-enoyl-CoA <=> (S)-3-Hydroxyoctanoyl-CoA. (S)-3-Hydroxyoctanoyl-CoA <=> trans-Oct-2-enoyl-CoA + H2O (R04746, EC 4.2.1.17). Catalysed by 3-hydroxyacyl-CoA dehydrogenase / enoyl-CoA hydratase / 3-hydroxybutyryl-CoA epimerase: fadJ; 3-hydroxyacyl-CoA dehydrogenase / enoyl-CoA hydratase / 3-hydroxybutyryl-CoA epimerase / enoyl-CoA isomerase: fadB.
Step 19: (S)-3-Hydroxyoctanoyl-CoA <=> 3-Oxooctanoyl-CoA. (S)-3-Hydroxyoctanoyl-CoA + NAD+ <=> 3-Oxooctanoyl-CoA + NADH + H+ (R04745, EC 1.1.1.35). Catalysed by 3-hydroxyacyl-CoA dehydrogenase / enoyl-CoA hydratase / 3-hydroxybutyryl-CoA epimerase: fadJ; 3-hydroxyacyl-CoA dehydrogenase / enoyl-CoA hydratase / 3-hydroxybutyryl-CoA epimerase / enoyl-CoA isomerase: fadB.
Step 20: 3-Oxooctanoyl-CoA <=> Hexanoyl-CoA + Acetyl-CoA. Hexanoyl-CoA + Acetyl-CoA <=> CoA + 3-Oxooctanoyl-CoA (R04747, EC 2.3.1.16). Catalysed by acetyl-CoA acyltransferase: fadI, fadA.
Step 21: Hexanoyl-CoA => trans-Hex-2-enoyl-CoA. Hexanoyl-CoA + FAD <=> trans-Hex-2-enoyl-CoA + FADH2 (R04751, EC 1.3.99.-). Catalysed by acyl-CoA dehydrogenase: fadE.
Step 22: trans-Hex-2-enoyl-CoA <=> (S)-Hydroxyhexanoyl-CoA. (S)-Hydroxyhexanoyl-CoA <=> trans-Hex-2-enoyl-CoA + H2O (R04749, EC 4.2.1.17). Catalysed by 3-hydroxyacyl-CoA dehydrogenase / enoyl-CoA hydratase / 3-hydroxybutyryl-CoA epimerase: fadJ; 3-hydroxyacyl-CoA dehydrogenase / enoyl-CoA hydratase / 3-hydroxybutyryl-CoA epimerase / enoyl-CoA isomerase: fadB.
Step 23: (S)-Hydroxyhexanoyl-CoA <=> 3-Oxohexanoyl-CoA. (S)-Hydroxyhexanoyl-CoA + NAD+ <=> 3-Oxohexanoyl-CoA + NADH + H+ (R04748, EC 1.1.1.35). Catalysed by 3-hydroxyacyl-CoA dehydrogenase / enoyl-CoA hydratase / 3-hydroxybutyryl-CoA epimerase: fadJ; 3-hydroxyacyl-CoA dehydrogenase / enoyl-CoA hydratase / 3-hydroxybutyryl-CoA epimerase / enoyl-CoA isomerase: fadB.
Step 24: 3-Oxohexanoyl-CoA <=> Butanoyl-CoA + Acetyl-CoA. Acetyl-CoA + Butanoyl-CoA <=> CoA + 3-Oxohexanoyl-CoA (R01177, EC 2.3.1.16). Catalysed by acetyl-CoA acyltransferase: fadI, fadA.
Step 25: Butanoyl-CoA <=> Crotonoyl-CoA. Butanoyl-CoA + FAD <=> FADH2 + Crotonoyl-CoA (R01175, EC 1.3.99.-). Catalysed by acyl-CoA dehydrogenase: fadE.
Step 26: Crotonoyl-CoA <=> (S)-3-Hydroxybutanoyl-CoA. (S)-3-Hydroxybutanoyl-CoA <=> Crotonoyl-CoA + H2O (R03026, EC 4.2.1.17). Catalysed by 3-hydroxyacyl-CoA dehydrogenase / enoyl-CoA hydratase / 3-hydroxybutyryl-CoA epimerase: fadJ; 3-hydroxyacyl-CoA dehydrogenase / enoyl-CoA hydratase / 3-hydroxybutyryl-CoA epimerase / enoyl-CoA isomerase: fadB.
Step 27: (S)-3-Hydroxybutanoyl-CoA <=> Acetoacetyl-CoA. (S)-3-Hydroxybutanoyl-CoA + NAD+ <=> Acetoacetyl-CoA + NADH + H+ (R01975, EC 1.1.1.35). Catalysed by 3-hydroxyacyl-CoA dehydrogenase / enoyl-CoA hydratase / 3-hydroxybutyryl-CoA epimerase: fadJ; 3-hydroxyacyl-CoA dehydrogenase / enoyl-CoA hydratase / 3-hydroxybutyryl-CoA epimerase / enoyl-CoA isomerase: fadB.
Step 28: Acetoacetyl-CoA <=> Acetyl-CoA. 2 Acetyl-CoA <=> CoA + Acetoacetyl-CoA (R00238, EC 2.3.1.16). Catalysed by acetyl-CoA acyltransferase: fadI, fadA.

Reaction sequence 3 (genes listed for only part of it):
Step 1: Acetyl-CoA => Malonyl-CoA. ATP + Acetyl-CoA + HCO3- <=> ADP + Orthophosphate + Malonyl-CoA (R00742, EC 6.4.1.2). Catalysed by acetyl-CoA carboxylase, biotin carboxylase subunit: accC (N5580_01755); acetyl-CoA carboxylase carboxyl transferase subunit alpha: accA (N5580_14750); acetyl-CoA carboxylase carboxyl transferase subunit beta: accD (N5580_05345); acetyl-CoA carboxylase biotin carboxyl carrier protein: accB (N5580_01760).
Step 2: Malonyl-CoA => Malonyl-[acyl-carrier protein]. Malonyl-CoA + Acyl-carrier protein <=> CoA + Malonyl-[acyl-carrier protein] (R01626, EC 2.3.1.39). Catalysed by [acyl-carrier-protein] S-malonyltransferase: fabD (N5580_10860).
Step 3: From the substrate of step 1: Acetyl-CoA => Acetyl-[acyl-carrier protein]. Reaction R01624. No gene is listed for this step.
Step 4: Acetyl-[acyl-carrier protein] + Malonyl-[acyl-carrier protein] => Acetoacetyl-[acp]. Reaction R04355 (fabB, fabF), as in step 1 of reaction sequence 1.
- Alternative to steps 3-4: Acetyl-CoA + Malonyl-[acyl-carrier protein] => Acetoacetyl-[acp]. Acetyl-CoA + Malonyl-[acyl-carrier protein] <=> Acetoacetyl-[acp] + CoA + CO2 (R10707, EC 2.3.1.180). Catalysed by 3-oxoacyl-[acyl-carrier-protein] synthase III: N5580_10865.

Further reactions:
- Hexadecanoic acid => Palmitoyl-CoA. ATP + Hexadecanoic acid + CoA <=> AMP + Palmitoyl-CoA + Diphosphate (R01280, EC 6.2.1.3). Catalysed by long-chain-fatty-acid---CoA ligase: fadD (N5580_07630).
- Hexadecanoyl-[acp] => 3-Oxostearoyl-[acp]. Hexadecanoyl-[acp] + Malonyl-[acyl-carrier protein] <=> 3-Oxostearoyl-[acp] + Acyl-carrier protein + CO2 (R07762, EC 2.3.1.179, 2.3.1.41). Catalysed by 3-oxoacyl-[acyl-carrier-protein] synthase I: fabB; 3-oxoacyl-[acyl-carrier-protein] synthase II: fabF.
- 3-Oxostearoyl-[acp] => (3R)-3-Hydroxyoctadecanoyl-[acyl-carrier protein]. 3-Oxostearoyl-[acp] + NADPH + H+ <=> (3R)-3-Hydroxyoctadecanoyl-[acyl-carrier protein] + NADP+ (R07763, EC 1.1.1.100). Catalysed by 3-oxoacyl-[acyl-carrier protein] reductase: fabG, N5580_16040, N5580_21575.
- (3R)-3-Hydroxyoctadecanoyl-[acyl-carrier protein] => (2E)-Octadecenoyl-[acp]. (3R)-3-Hydroxyoctadecanoyl-[acyl-carrier protein] <=> (2E)-Octadecenoyl-[acp] + H2O (R07764, EC 2.3.1.-, 4.2.1.-). Catalysed by 3-hydroxyacyl-[acyl-carrier-protein] dehydratase: fabZ.
- (2E)-Octadecenoyl-[acp] => Octadecanoyl-[acyl-carrier protein]. (2E)-Octadecenoyl-[acp] + NADH + H+ <=> Octadecanoyl-[acyl-carrier protein] + NAD+ (R07765, EC 1.3.1.9). Catalysed by enoyl-[acyl-carrier protein] reductase I: fabI.

This pathway is Fatty acid metabolism - Pantoea piersonii.
KEGG pathway kpie01212
Class: Pathway map

Modules complete in this genome:
- beta-Oxidation, acyl-CoA synthesis (M00086)
- Fatty acid biosynthesis, initiation (M00082)
- Fatty acid biosynthesis, elongation (M00083)
- beta-Oxidation (M00087)
